Pathway: Fatty acid metabolism - Blochmannia endosymbiont of Camponotus (Colobopsis) obliquus 757
KEGG pathway ben01212
Organism: Blochmannia endosymbiont of Camponotus (Colobopsis) obliquus 757 (Prokaryotes > Bacteria > Enterobacteria > Blochmanniella)
Derived from the reference map by orthology, which does not show that the pathway is active here.
Class: Pathway map

## Fatty acid biosynthesis, elongation (module M00083, complete in this genome)
1. Acetyl-[acyl-carrier protein] + Malonyl-[acyl-carrier protein] => Acetoacetyl-[acp]. Acetyl-[acyl-carrier protein] + Malonyl-[acyl-carrier protein] <=> Acetoacetyl-[acp] + CO2 + Acyl-carrier protein (R04355, EC 2.3.1.41). Catalysed by 3-oxoacyl-[acyl-carrier-protein] synthase I: fabB (BOBLI757_503).
2. Acetoacetyl-[acp] => (3R)-3-Hydroxybutanoyl-[acyl-carrier protein]. (3R)-3-Hydroxybutanoyl-[acyl-carrier protein] + NADP+ <=> Acetoacetyl-[acp] + NADPH + H+ (R04533, EC 1.1.1.100). Catalysed by 3-oxoacyl-[acyl-carrier protein] reductase: fabG (BOBLI757_407).
3. (3R)-3-Hydroxybutanoyl-[acyl-carrier protein] => But-2-enoyl-[acyl-carrier protein]. (3R)-3-Hydroxybutanoyl-[acyl-carrier protein] <=> But-2-enoyl-[acyl-carrier protein] + H2O (R04428, EC 4.2.1.59). Catalysed by 3-hydroxyacyl-[acyl-carrier protein] dehydratase / trans-2-decenoyl-[acyl-carrier protein] isomerase: fabA (BOBLI757_421); 3-hydroxyacyl-[acyl-carrier-protein] dehydratase: fabZ (BOBLI757_284).
4. But-2-enoyl-[acyl-carrier protein] => Butyryl-[acp]. Butyryl-[acp] + NAD+ <=> But-2-enoyl-[acyl-carrier protein] + NADH + H+ (R04429, EC 1.3.1.9). Catalysed by enoyl-[acyl-carrier protein] reductase I: fabI (BOBLI757_422). Alternatively: Butyryl-[acp] + NADP+ <=> But-2-enoyl-[acyl-carrier protein] + NADPH + H+ (R04430, EC 1.3.1.10). Catalysed by enoyl-[acyl-carrier protein] reductase I: fabI.
5. Butyryl-[acp] + Malonyl-[acyl-carrier protein] => 3-Oxohexanoyl-[acp]. Butyryl-[acp] + Malonyl-[acyl-carrier protein] <=> 3-Oxohexanoyl-[acp] + CO2 + Acyl-carrier protein (R04952, EC 2.3.1.41). Catalysed by 3-oxoacyl-[acyl-carrier-protein] synthase I: fabB.
6. 3-Oxohexanoyl-[acp] => (3R)-3-Hydroxyhexanoyl-[acyl-carrier protein]. (3R)-3-Hydroxyhexanoyl-[acyl-carrier protein] + NADP+ <=> 3-Oxohexanoyl-[acp] + NADPH + H+ (R04953, EC 1.1.1.100). Catalysed by 3-oxoacyl-[acyl-carrier protein] reductase: fabG.
7. (3R)-3-Hydroxyhexanoyl-[acyl-carrier protein] => trans-Hex-2-enoyl-[acp]. (3R)-3-Hydroxyhexanoyl-[acyl-carrier protein] <=> trans-Hex-2-enoyl-[acp] + H2O (R04954, EC 4.2.1.59). Catalysed by 3-hydroxyacyl-[acyl-carrier protein] dehydratase / trans-2-decenoyl-[acyl-carrier protein] isomerase: fabA; 3-hydroxyacyl-[acyl-carrier-protein] dehydratase: fabZ.
8. trans-Hex-2-enoyl-[acp] => Hexanoyl-[acp]. Hexanoyl-[acp] + NAD+ <=> trans-Hex-2-enoyl-[acp] + NADH + H+ (R04955, EC 1.3.1.9). Catalysed by enoyl-[acyl-carrier protein] reductase I: fabI. Alternatively: Hexanoyl-[acp] + NADP+ <=> trans-Hex-2-enoyl-[acp] + NADPH + H+ (R04956, EC 1.3.1.10). Catalysed by enoyl-[acyl-carrier protein] reductase I: fabI.
9. Hexanoyl-[acp] + Malonyl-[acyl-carrier protein] => 3-Oxooctanoyl-[acp]. Hexanoyl-[acp] + Malonyl-[acyl-carrier protein] <=> 3-Oxooctanoyl-[acp] + CO2 + Acyl-carrier protein (R04957, EC 2.3.1.41). Catalysed by 3-oxoacyl-[acyl-carrier-protein] synthase I: fabB.
10. 3-Oxooctanoyl-[acp] => (3R)-3-Hydroxyoctanoyl-[acyl-carrier protein]. (3R)-3-Hydroxyoctanoyl-[acyl-carrier protein] + NADP+ <=> 3-Oxooctanoyl-[acp] + NADPH + H+ (R04536, EC 1.1.1.100). Catalysed by 3-oxoacyl-[acyl-carrier protein] reductase: fabG.
11. (3R)-3-Hydroxyoctanoyl-[acyl-carrier protein] => trans-Oct-2-enoyl-[acp]. (3R)-3-Hydroxyoctanoyl-[acyl-carrier protein] <=> trans-Oct-2-enoyl-[acp] + H2O (R04537, EC 4.2.1.59). Catalysed by 3-hydroxyacyl-[acyl-carrier protein] dehydratase / trans-2-decenoyl-[acyl-carrier protein] isomerase: fabA; 3-hydroxyacyl-[acyl-carrier-protein] dehydratase: fabZ.
12. trans-Oct-2-enoyl-[acp] => Octanoyl-[acp]. Octanoyl-[acp] + NAD+ <=> trans-Oct-2-enoyl-[acp] + NADH + H+ (R04958, EC 1.3.1.9). Catalysed by enoyl-[acyl-carrier protein] reductase I: fabI. Alternatively: Octanoyl-[acp] + NADP+ <=> trans-Oct-2-enoyl-[acp] + NADPH + H+ (R04959, EC 1.3.1.10). Catalysed by enoyl-[acyl-carrier protein] reductase I: fabI.
13. Octanoyl-[acp] + Malonyl-[acyl-carrier protein] => 3-Oxodecanoyl-[acp]. Octanoyl-[acp] + Malonyl-[acyl-carrier protein] <=> 3-Oxodecanoyl-[acp] + CO2 + Acyl-carrier protein (R04960, EC 2.3.1.41). Catalysed by 3-oxoacyl-[acyl-carrier-protein] synthase I: fabB.
14. 3-Oxodecanoyl-[acp] => (3R)-3-Hydroxydecanoyl-[acyl-carrier protein]. (3R)-3-Hydroxydecanoyl-[acyl-carrier protein] + NADP+ <=> 3-Oxodecanoyl-[acp] + NADPH (R04534, EC 1.1.1.100). Catalysed by 3-oxoacyl-[acyl-carrier protein] reductase: fabG.
15. (3R)-3-Hydroxydecanoyl-[acyl-carrier protein] => trans-Dec-2-enoyl-[acp]. (3R)-3-Hydroxydecanoyl-[acyl-carrier protein] <=> trans-Dec-2-enoyl-[acp] + H2O (R04535, EC 4.2.1.59). Catalysed by 3-hydroxyacyl-[acyl-carrier protein] dehydratase / trans-2-decenoyl-[acyl-carrier protein] isomerase: fabA; 3-hydroxyacyl-[acyl-carrier-protein] dehydratase: fabZ.
16. trans-Dec-2-enoyl-[acp] => Decanoyl-[acp]. Decanoyl-[acp] + NAD+ <=> trans-Dec-2-enoyl-[acp] + NADH + H+ (R04961, EC 1.3.1.9). Catalysed by enoyl-[acyl-carrier protein] reductase I: fabI. Alternatively: Decanoyl-[acp] + NADP+ <=> trans-Dec-2-enoyl-[acp] + NADPH + H+ (R04962, EC 1.3.1.10). Catalysed by enoyl-[acyl-carrier protein] reductase I: fabI.
17. Decanoyl-[acp] + Malonyl-[acyl-carrier protein] => 3-Oxododecanoyl-[acp]. Decanoyl-[acp] + Malonyl-[acyl-carrier protein] <=> 3-Oxododecanoyl-[acp] + CO2 + Acyl-carrier protein (R04963, EC 2.3.1.41). Catalysed by 3-oxoacyl-[acyl-carrier-protein] synthase I: fabB.
18. 3-Oxododecanoyl-[acp] => (3R)-3-Hydroxydodecanoyl-[acyl-carrier protein]. (3R)-3-Hydroxydodecanoyl-[acyl-carrier protein] + NADP+ <=> 3-Oxododecanoyl-[acp] + NADPH + H+ (R04964, EC 1.1.1.100). Catalysed by 3-oxoacyl-[acyl-carrier protein] reductase: fabG.
19. (3R)-3-Hydroxydodecanoyl-[acyl-carrier protein] => trans-Dodec-2-enoyl-[acp]. (3R)-3-Hydroxydodecanoyl-[acyl-carrier protein] <=> trans-Dodec-2-enoyl-[acp] + H2O (R04965, EC 4.2.1.59). Catalysed by 3-hydroxyacyl-[acyl-carrier protein] dehydratase / trans-2-decenoyl-[acyl-carrier protein] isomerase: fabA; 3-hydroxyacyl-[acyl-carrier-protein] dehydratase: fabZ.
20. trans-Dodec-2-enoyl-[acp] => Dodecanoyl-[acyl-carrier protein]. Dodecanoyl-[acyl-carrier protein] + NAD+ <=> trans-Dodec-2-enoyl-[acp] + NADH + H+ (R04724, EC 1.3.1.9). Catalysed by enoyl-[acyl-carrier protein] reductase I: fabI. Alternatively: Dodecanoyl-[acyl-carrier protein] + NADP+ <=> trans-Dodec-2-enoyl-[acp] + NADPH + H+ (R04725, EC 1.3.1.10). Catalysed by enoyl-[acyl-carrier protein] reductase I: fabI.
21. Dodecanoyl-[acyl-carrier protein] + Malonyl-[acyl-carrier protein] => 3-Oxotetradecanoyl-[acp]. Dodecanoyl-[acyl-carrier protein] + Malonyl-[acyl-carrier protein] <=> 3-Oxotetradecanoyl-[acp] + CO2 + Acyl-carrier protein (R04726, EC 2.3.1.41). Catalysed by 3-oxoacyl-[acyl-carrier-protein] synthase I: fabB.
22. 3-Oxotetradecanoyl-[acp] => (3R)-3-Hydroxytetradecanoyl-[acyl-carrier protein]. (3R)-3-Hydroxytetradecanoyl-[acyl-carrier protein] + NADP+ <=> 3-Oxotetradecanoyl-[acp] + NADPH + H+ (R04566, EC 1.1.1.100). Catalysed by 3-oxoacyl-[acyl-carrier protein] reductase: fabG.
23. (3R)-3-Hydroxytetradecanoyl-[acyl-carrier protein] => trans-Tetradec-2-enoyl-[acp]. (3R)-3-Hydroxytetradecanoyl-[acyl-carrier protein] <=> trans-Tetradec-2-enoyl-[acp] + H2O (R04568, EC 4.2.1.59). Catalysed by 3-hydroxyacyl-[acyl-carrier protein] dehydratase / trans-2-decenoyl-[acyl-carrier protein] isomerase: fabA; 3-hydroxyacyl-[acyl-carrier-protein] dehydratase: fabZ.
24. trans-Tetradec-2-enoyl-[acp] => Tetradecanoyl-[acp]. Tetradecanoyl-[acp] + NAD+ <=> trans-Tetradec-2-enoyl-[acp] + NADH + H+ (R04966, EC 1.3.1.9). Catalysed by enoyl-[acyl-carrier protein] reductase I: fabI. Alternatively: Tetradecanoyl-[acp] + NADP+ <=> trans-Tetradec-2-enoyl-[acp] + NADPH + H+ (R04967, EC 1.3.1.10). Catalysed by enoyl-[acyl-carrier protein] reductase I: fabI.
25. Tetradecanoyl-[acp] + Malonyl-[acyl-carrier protein] => 3-Oxohexadecanoyl-[acp]. Tetradecanoyl-[acp] + Malonyl-[acyl-carrier protein] <=> 3-Oxohexadecanoyl-[acp] + CO2 + Acyl-carrier protein (R04968, EC 2.3.1.41). Catalysed by 3-oxoacyl-[acyl-carrier-protein] synthase I: fabB.
26. 3-Oxohexadecanoyl-[acp] => (3R)-3-Hydroxypalmitoyl-[acyl-carrier protein]. (3R)-3-Hydroxypalmitoyl-[acyl-carrier protein] + NADP+ <=> 3-Oxohexadecanoyl-[acp] + NADPH + H+ (R04543, EC 1.1.1.100). Catalysed by 3-oxoacyl-[acyl-carrier protein] reductase: fabG.
27. (3R)-3-Hydroxypalmitoyl-[acyl-carrier protein] => trans-Hexadec-2-enoyl-[acp]. (3R)-3-Hydroxypalmitoyl-[acyl-carrier protein] <=> trans-Hexadec-2-enoyl-[acp] + H2O (R04544, EC 4.2.1.59). Catalysed by 3-hydroxyacyl-[acyl-carrier protein] dehydratase / trans-2-decenoyl-[acyl-carrier protein] isomerase: fabA; 3-hydroxyacyl-[acyl-carrier-protein] dehydratase: fabZ.
28. trans-Hexadec-2-enoyl-[acp] => Hexadecanoyl-[acp]. Hexadecanoyl-[acp] + NAD+ <=> trans-Hexadec-2-enoyl-[acp] + NADH + H+ (R04969, EC 1.3.1.9). Catalysed by enoyl-[acyl-carrier protein] reductase I: fabI. Alternatively: Hexadecanoyl-[acp] + NADP+ <=> trans-Hexadec-2-enoyl-[acp] + NADPH + H+ (R04970, EC 1.3.1.10). Catalysed by enoyl-[acyl-carrier protein] reductase I: fabI.

## Fatty acid biosynthesis, initiation (module M00082, complete in this genome)
1. Acetyl-CoA => Malonyl-CoA. ATP + Acetyl-CoA + HCO3- <=> ADP + Orthophosphate + Malonyl-CoA (R00742, EC 6.4.1.2). Catalysed by acetyl-CoA carboxylase, biotin carboxylase subunit: accC (BOBLI757_297); acetyl-CoA carboxylase carboxyl transferase subunit alpha: accA (BOBLI757_289); acetyl-CoA carboxylase carboxyl transferase subunit beta: accD (BOBLI757_500); acetyl-CoA carboxylase biotin carboxyl carrier protein: accB (BOBLI757_296).
2. Malonyl-CoA => Malonyl-[acyl-carrier protein]. Malonyl-CoA + Acyl-carrier protein <=> CoA + Malonyl-[acyl-carrier protein] (R01626, EC 2.3.1.39). Catalysed by [acyl-carrier-protein] S-malonyltransferase: fabD (BOBLI757_408).
3. From the substrate of step 1: Acetyl-CoA => Acetyl-[acyl-carrier protein]. Reaction R01624. No gene is listed for this step.
4. Acetyl-[acyl-carrier protein] + Malonyl-[acyl-carrier protein] => Acetoacetyl-[acp]. Reaction R04355 (fabB), as in step 1 of module M00083.
* Alternative to steps 3-4: Acetyl-CoA + Malonyl-[acyl-carrier protein] => Acetoacetyl-[acp]. Acetyl-CoA + Malonyl-[acyl-carrier protein] <=> Acetoacetyl-[acp] + CoA + CO2 (R10707, EC 2.3.1.180). Catalysed by 3-oxoacyl-[acyl-carrier-protein] synthase III: fabH (BOBLI757_409).

## Further reactions
* Hexadecanoyl-[acp] => 3-Oxostearoyl-[acp]. Hexadecanoyl-[acp] + Malonyl-[acyl-carrier protein] <=> 3-Oxostearoyl-[acp] + Acyl-carrier protein + CO2 (R07762, EC 2.3.1.41). Catalysed by 3-oxoacyl-[acyl-carrier-protein] synthase I: fabB.
* 3-Oxostearoyl-[acp] => (3R)-3-Hydroxyoctadecanoyl-[acyl-carrier protein]. 3-Oxostearoyl-[acp] + NADPH + H+ <=> (3R)-3-Hydroxyoctadecanoyl-[acyl-carrier protein] + NADP+ (R07763, EC 1.1.1.100). Catalysed by 3-oxoacyl-[acyl-carrier protein] reductase: fabG.
* (3R)-3-Hydroxyoctadecanoyl-[acyl-carrier protein] => (2E)-Octadecenoyl-[acp]. (3R)-3-Hydroxyoctadecanoyl-[acyl-carrier protein] <=> (2E)-Octadecenoyl-[acp] + H2O (R07764, EC 2.3.1.-, 4.2.1.-). Catalysed by 3-hydroxyacyl-[acyl-carrier-protein] dehydratase: fabZ.
* (2E)-Octadecenoyl-[acp] => Octadecanoyl-[acyl-carrier protein]. (2E)-Octadecenoyl-[acp] + NADH + H+ <=> Octadecanoyl-[acyl-carrier protein] + NAD+ (R07765, EC 1.3.1.9). Catalysed by enoyl-[acyl-carrier protein] reductase I: fabI.

## Modules complete in this genome
* Fatty acid biosynthesis, initiation (M00082)
* Fatty acid biosynthesis, elongation (M00083)

## Related pathways
* Citrate cycle (TCA cycle)
